Pathway: Fatty acid metabolism - Chlamydia trachomatis B/TZ1A828/OT
KEGG pathway ctz01212
Organism: Chlamydia trachomatis B/TZ1A828/OT (Prokaryotes > Bacteria > Chlamydiota > Chlamydia)
The steps and any description are KEGG's general ones. This genome's genes are matched to them by orthology.
Class: Pathway map

## Fatty acid biosynthesis, elongation (module M00083, complete in this genome)
1. Acetyl-[acyl-carrier protein] + Malonyl-[acyl-carrier protein] => Acetoacetyl-[acp]. Acetyl-[acyl-carrier protein] + Malonyl-[acyl-carrier protein] <=> Acetoacetyl-[acp] + CO2 + Acyl-carrier protein (R04355, EC 2.3.1.179). Catalysed by 3-oxoacyl-[acyl-carrier-protein] synthase II: fabF (CTB_7751).
2. Acetoacetyl-[acp] => (3R)-3-Hydroxybutanoyl-[acyl-carrier protein]. (3R)-3-Hydroxybutanoyl-[acyl-carrier protein] + NADP+ <=> Acetoacetyl-[acp] + NADPH + H+ (R04533, EC 1.1.1.100). Catalysed by 3-oxoacyl-[acyl-carrier protein] reductase: fabG (CTB_2321).
3. (3R)-3-Hydroxybutanoyl-[acyl-carrier protein] => But-2-enoyl-[acyl-carrier protein]. (3R)-3-Hydroxybutanoyl-[acyl-carrier protein] <=> But-2-enoyl-[acyl-carrier protein] + H2O (R04428, EC 4.2.1.59). Catalysed by 3-hydroxyacyl-[acyl-carrier-protein] dehydratase: fabZ (CTB_5351).
4. But-2-enoyl-[acyl-carrier protein] => Butyryl-[acp]. Butyryl-[acp] + NAD+ <=> But-2-enoyl-[acyl-carrier protein] + NADH + H+ (R04429, EC 1.3.1.9). Catalysed by enoyl-[acyl-carrier protein] reductase I: fabI (CTB_1031). Alternatively: Butyryl-[acp] + NADP+ <=> But-2-enoyl-[acyl-carrier protein] + NADPH + H+ (R04430, EC 1.3.1.10). Catalysed by enoyl-[acyl-carrier protein] reductase I: fabI.
5. Butyryl-[acp] + Malonyl-[acyl-carrier protein] => 3-Oxohexanoyl-[acp]. Butyryl-[acp] + Malonyl-[acyl-carrier protein] <=> 3-Oxohexanoyl-[acp] + CO2 + Acyl-carrier protein (R04952, EC 2.3.1.179). Catalysed by 3-oxoacyl-[acyl-carrier-protein] synthase II: fabF.
6. 3-Oxohexanoyl-[acp] => (3R)-3-Hydroxyhexanoyl-[acyl-carrier protein]. (3R)-3-Hydroxyhexanoyl-[acyl-carrier protein] + NADP+ <=> 3-Oxohexanoyl-[acp] + NADPH + H+ (R04953, EC 1.1.1.100). Catalysed by 3-oxoacyl-[acyl-carrier protein] reductase: fabG.
7. (3R)-3-Hydroxyhexanoyl-[acyl-carrier protein] => trans-Hex-2-enoyl-[acp]. (3R)-3-Hydroxyhexanoyl-[acyl-carrier protein] <=> trans-Hex-2-enoyl-[acp] + H2O (R04954, EC 4.2.1.59). Catalysed by 3-hydroxyacyl-[acyl-carrier-protein] dehydratase: fabZ.
8. trans-Hex-2-enoyl-[acp] => Hexanoyl-[acp]. Hexanoyl-[acp] + NAD+ <=> trans-Hex-2-enoyl-[acp] + NADH + H+ (R04955, EC 1.3.1.9). Catalysed by enoyl-[acyl-carrier protein] reductase I: fabI. Alternatively: Hexanoyl-[acp] + NADP+ <=> trans-Hex-2-enoyl-[acp] + NADPH + H+ (R04956, EC 1.3.1.10). Catalysed by enoyl-[acyl-carrier protein] reductase I: fabI.
9. Hexanoyl-[acp] + Malonyl-[acyl-carrier protein] => 3-Oxooctanoyl-[acp]. Hexanoyl-[acp] + Malonyl-[acyl-carrier protein] <=> 3-Oxooctanoyl-[acp] + CO2 + Acyl-carrier protein (R04957, EC 2.3.1.179). Catalysed by 3-oxoacyl-[acyl-carrier-protein] synthase II: fabF.
10. 3-Oxooctanoyl-[acp] => (3R)-3-Hydroxyoctanoyl-[acyl-carrier protein]. (3R)-3-Hydroxyoctanoyl-[acyl-carrier protein] + NADP+ <=> 3-Oxooctanoyl-[acp] + NADPH + H+ (R04536, EC 1.1.1.100). Catalysed by 3-oxoacyl-[acyl-carrier protein] reductase: fabG.
11. (3R)-3-Hydroxyoctanoyl-[acyl-carrier protein] => trans-Oct-2-enoyl-[acp]. (3R)-3-Hydroxyoctanoyl-[acyl-carrier protein] <=> trans-Oct-2-enoyl-[acp] + H2O (R04537, EC 4.2.1.59). Catalysed by 3-hydroxyacyl-[acyl-carrier-protein] dehydratase: fabZ.
12. trans-Oct-2-enoyl-[acp] => Octanoyl-[acp]. Octanoyl-[acp] + NAD+ <=> trans-Oct-2-enoyl-[acp] + NADH + H+ (R04958, EC 1.3.1.9). Catalysed by enoyl-[acyl-carrier protein] reductase I: fabI. Alternatively: Octanoyl-[acp] + NADP+ <=> trans-Oct-2-enoyl-[acp] + NADPH + H+ (R04959, EC 1.3.1.10). Catalysed by enoyl-[acyl-carrier protein] reductase I: fabI.
13. Octanoyl-[acp] + Malonyl-[acyl-carrier protein] => 3-Oxodecanoyl-[acp]. Octanoyl-[acp] + Malonyl-[acyl-carrier protein] <=> 3-Oxodecanoyl-[acp] + CO2 + Acyl-carrier protein (R04960, EC 2.3.1.179). Catalysed by 3-oxoacyl-[acyl-carrier-protein] synthase II: fabF.
14. 3-Oxodecanoyl-[acp] => (3R)-3-Hydroxydecanoyl-[acyl-carrier protein]. (3R)-3-Hydroxydecanoyl-[acyl-carrier protein] + NADP+ <=> 3-Oxodecanoyl-[acp] + NADPH (R04534, EC 1.1.1.100). Catalysed by 3-oxoacyl-[acyl-carrier protein] reductase: fabG.
15. (3R)-3-Hydroxydecanoyl-[acyl-carrier protein] => trans-Dec-2-enoyl-[acp]. (3R)-3-Hydroxydecanoyl-[acyl-carrier protein] <=> trans-Dec-2-enoyl-[acp] + H2O (R04535, EC 4.2.1.59). Catalysed by 3-hydroxyacyl-[acyl-carrier-protein] dehydratase: fabZ.
16. trans-Dec-2-enoyl-[acp] => Decanoyl-[acp]. Decanoyl-[acp] + NAD+ <=> trans-Dec-2-enoyl-[acp] + NADH + H+ (R04961, EC 1.3.1.9). Catalysed by enoyl-[acyl-carrier protein] reductase I: fabI. Alternatively: Decanoyl-[acp] + NADP+ <=> trans-Dec-2-enoyl-[acp] + NADPH + H+ (R04962, EC 1.3.1.10). Catalysed by enoyl-[acyl-carrier protein] reductase I: fabI.
17. Decanoyl-[acp] + Malonyl-[acyl-carrier protein] => 3-Oxododecanoyl-[acp]. Decanoyl-[acp] + Malonyl-[acyl-carrier protein] <=> 3-Oxododecanoyl-[acp] + CO2 + Acyl-carrier protein (R04963, EC 2.3.1.179). Catalysed by 3-oxoacyl-[acyl-carrier-protein] synthase II: fabF.
18. 3-Oxododecanoyl-[acp] => (3R)-3-Hydroxydodecanoyl-[acyl-carrier protein]. (3R)-3-Hydroxydodecanoyl-[acyl-carrier protein] + NADP+ <=> 3-Oxododecanoyl-[acp] + NADPH + H+ (R04964, EC 1.1.1.100). Catalysed by 3-oxoacyl-[acyl-carrier protein] reductase: fabG.
19. (3R)-3-Hydroxydodecanoyl-[acyl-carrier protein] => trans-Dodec-2-enoyl-[acp]. (3R)-3-Hydroxydodecanoyl-[acyl-carrier protein] <=> trans-Dodec-2-enoyl-[acp] + H2O (R04965, EC 4.2.1.59). Catalysed by 3-hydroxyacyl-[acyl-carrier-protein] dehydratase: fabZ.
20. trans-Dodec-2-enoyl-[acp] => Dodecanoyl-[acyl-carrier protein]. Dodecanoyl-[acyl-carrier protein] + NAD+ <=> trans-Dodec-2-enoyl-[acp] + NADH + H+ (R04724, EC 1.3.1.9). Catalysed by enoyl-[acyl-carrier protein] reductase I: fabI. Alternatively: Dodecanoyl-[acyl-carrier protein] + NADP+ <=> trans-Dodec-2-enoyl-[acp] + NADPH + H+ (R04725, EC 1.3.1.10). Catalysed by enoyl-[acyl-carrier protein] reductase I: fabI.
21. Dodecanoyl-[acyl-carrier protein] + Malonyl-[acyl-carrier protein] => 3-Oxotetradecanoyl-[acp]. Dodecanoyl-[acyl-carrier protein] + Malonyl-[acyl-carrier protein] <=> 3-Oxotetradecanoyl-[acp] + CO2 + Acyl-carrier protein (R04726, EC 2.3.1.179). Catalysed by 3-oxoacyl-[acyl-carrier-protein] synthase II: fabF.
22. 3-Oxotetradecanoyl-[acp] => (3R)-3-Hydroxytetradecanoyl-[acyl-carrier protein]. (3R)-3-Hydroxytetradecanoyl-[acyl-carrier protein] + NADP+ <=> 3-Oxotetradecanoyl-[acp] + NADPH + H+ (R04566, EC 1.1.1.100). Catalysed by 3-oxoacyl-[acyl-carrier protein] reductase: fabG.
23. (3R)-3-Hydroxytetradecanoyl-[acyl-carrier protein] => trans-Tetradec-2-enoyl-[acp]. (3R)-3-Hydroxytetradecanoyl-[acyl-carrier protein] <=> trans-Tetradec-2-enoyl-[acp] + H2O (R04568, EC 4.2.1.59). Catalysed by 3-hydroxyacyl-[acyl-carrier-protein] dehydratase: fabZ.
24. trans-Tetradec-2-enoyl-[acp] => Tetradecanoyl-[acp]. Tetradecanoyl-[acp] + NAD+ <=> trans-Tetradec-2-enoyl-[acp] + NADH + H+ (R04966, EC 1.3.1.9). Catalysed by enoyl-[acyl-carrier protein] reductase I: fabI. Alternatively: Tetradecanoyl-[acp] + NADP+ <=> trans-Tetradec-2-enoyl-[acp] + NADPH + H+ (R04967, EC 1.3.1.10). Catalysed by enoyl-[acyl-carrier protein] reductase I: fabI.
25. Tetradecanoyl-[acp] + Malonyl-[acyl-carrier protein] => 3-Oxohexadecanoyl-[acp]. Tetradecanoyl-[acp] + Malonyl-[acyl-carrier protein] <=> 3-Oxohexadecanoyl-[acp] + CO2 + Acyl-carrier protein (R04968, EC 2.3.1.179). Catalysed by 3-oxoacyl-[acyl-carrier-protein] synthase II: fabF.
26. 3-Oxohexadecanoyl-[acp] => (3R)-3-Hydroxypalmitoyl-[acyl-carrier protein]. (3R)-3-Hydroxypalmitoyl-[acyl-carrier protein] + NADP+ <=> 3-Oxohexadecanoyl-[acp] + NADPH + H+ (R04543, EC 1.1.1.100). Catalysed by 3-oxoacyl-[acyl-carrier protein] reductase: fabG.
27. (3R)-3-Hydroxypalmitoyl-[acyl-carrier protein] => trans-Hexadec-2-enoyl-[acp]. (3R)-3-Hydroxypalmitoyl-[acyl-carrier protein] <=> trans-Hexadec-2-enoyl-[acp] + H2O (R04544, EC 4.2.1.59). Catalysed by 3-hydroxyacyl-[acyl-carrier-protein] dehydratase: fabZ.
28. trans-Hexadec-2-enoyl-[acp] => Hexadecanoyl-[acp]. Hexadecanoyl-[acp] + NAD+ <=> trans-Hexadec-2-enoyl-[acp] + NADH + H+ (R04969, EC 1.3.1.9). Catalysed by enoyl-[acyl-carrier protein] reductase I: fabI. Alternatively: Hexadecanoyl-[acp] + NADP+ <=> trans-Hexadec-2-enoyl-[acp] + NADPH + H+ (R04970, EC 1.3.1.10). Catalysed by enoyl-[acyl-carrier protein] reductase I: fabI.

## Fatty acid biosynthesis, initiation (module M00082, complete in this genome)
1. Acetyl-CoA => Malonyl-CoA. ATP + Acetyl-CoA + HCO3- <=> ADP + Orthophosphate + Malonyl-CoA (R00742, EC 6.4.1.2). Catalysed by acetyl-CoA carboxylase, biotin carboxylase subunit: accC (CTB_1231); acetyl-CoA carboxylase carboxyl transferase subunit alpha: accA (CTB_2601); acetyl-CoA carboxylase carboxyl transferase subunit beta: accD (CTB_2881); acetyl-CoA carboxylase biotin carboxyl carrier protein: accB (CTB_1221).
2. Malonyl-CoA => Malonyl-[acyl-carrier protein]. Malonyl-CoA + Acyl-carrier protein <=> CoA + Malonyl-[acyl-carrier protein] (R01626, EC 2.3.1.39). Catalysed by [acyl-carrier-protein] S-malonyltransferase: fabD (CTB_2331).
3. From the substrate of step 1: Acetyl-CoA => Acetyl-[acyl-carrier protein]. Reaction R01624. No gene is listed for this step.
4. Acetyl-[acyl-carrier protein] + Malonyl-[acyl-carrier protein] => Acetoacetyl-[acp]. Reaction R04355 (fabF), as in step 1 of module M00083.
Alternative to steps 3-4: Acetyl-CoA + Malonyl-[acyl-carrier protein] => Acetoacetyl-[acp]. Acetyl-CoA + Malonyl-[acyl-carrier protein] <=> Acetoacetyl-[acp] + CoA + CO2 (R10707, EC 2.3.1.180). Catalysed by 3-oxoacyl-[acyl-carrier-protein] synthase III: fabH (CTB_2341).

## Further reactions
Hexadecanoyl-[acp] => 3-Oxostearoyl-[acp]. Hexadecanoyl-[acp] + Malonyl-[acyl-carrier protein] <=> 3-Oxostearoyl-[acp] + Acyl-carrier protein + CO2 (R07762, EC 2.3.1.179). Catalysed by 3-oxoacyl-[acyl-carrier-protein] synthase II: fabF.
3-Oxostearoyl-[acp] => (3R)-3-Hydroxyoctadecanoyl-[acyl-carrier protein]. 3-Oxostearoyl-[acp] + NADPH + H+ <=> (3R)-3-Hydroxyoctadecanoyl-[acyl-carrier protein] + NADP+ (R07763, EC 1.1.1.100). Catalysed by 3-oxoacyl-[acyl-carrier protein] reductase: fabG.
(3R)-3-Hydroxyoctadecanoyl-[acyl-carrier protein] => (2E)-Octadecenoyl-[acp]. (3R)-3-Hydroxyoctadecanoyl-[acyl-carrier protein] <=> (2E)-Octadecenoyl-[acp] + H2O (R07764, EC 2.3.1.-, 4.2.1.-). Catalysed by 3-hydroxyacyl-[acyl-carrier-protein] dehydratase: fabZ.
(2E)-Octadecenoyl-[acp] => Octadecanoyl-[acyl-carrier protein]. (2E)-Octadecenoyl-[acp] + NADH + H+ <=> Octadecanoyl-[acyl-carrier protein] + NAD+ (R07765, EC 1.3.1.9). Catalysed by enoyl-[acyl-carrier protein] reductase I: fabI.

## Modules complete in this genome
Fatty acid biosynthesis, initiation (M00082)
Fatty acid biosynthesis, elongation (M00083)
